Vitamin B12 metabolism in Escherichia coli 179100
Subsystem of AGORA2 Escherichia coli 179100, a genome-scale metabolic model of Escherichia coli 179100, version 2.01. It holds 21 reactions and 12 genes.

1. adenosylcobinamide amidohydrolase, EC 3.5.1.90
   adenosyl-cobyric acid + 1-Aminopropan-2-ol <=> Adenosyl cobinamide + H2O  (cytosol)
   Genes: WP_001307158.1

2. Adenosyl cobinamide kinase, EC 2.7.1.156
   Adenosyl cobinamide + ATP => Adenosyl cobinamide phosphate + ADP + H+  (cytosol)
   Genes: EC179100_RS12050

3. Adenosyl cobinamide phosphate guanyltransferase, EC 2.7.1.156
   Adenosyl cobinamide phosphate + GTP + H+ => Adenosine-GDP-cobinamide + Diphosphate  (cytosol)
   Genes: 1125652.3.2692_35.peg

4. Adenosylcobalamin 5-phosphate synthase, EC 3.1.3.73
   Adenosine-GDP-cobinamide + N1-(alpha-D-ribosyl)-5,6-dimethylbenzimidazole => Adenosylcobalamin + GMP + H+  (cytosol)
   Genes: 1125652.3.2693_37.peg

5. cob(I)alamin adenosyltransferase, EC 2.5.1.17
   ATP + Cob(I)alamin + H+ <=> Adenosylcobalamin + triphosphate(5-)  (cytosol)

6. Cobinamide adenyltransferase, EC 2.5.1.17
   ATP + Cobinamide + H+ <=> Adenosyl cobinamide + triphosphate(5-)  (cytosol)
   Genes: EC179100_RS17505

7. Adenosyl cobinamide kinase (GTP), EC 2.7.1.156
   Adenosyl cobinamide + GTP => Adenosyl cobinamide phosphate + GDP + H+  (cytosol)
   Genes: EC179100_RS12050

8. adenosylcobinamide-phosphate synthase, EC 6.3.1.10
   adenosyl-cobyric acid + 1-Aminopropan-2-ol + ATP => Adenosyl cobinamide + ADP + H+ + phosphate  (cytosol)
   Genes: 1125652.3.1322.peg

9. adenosylcobinamide-phosphate synthase, EC 6.3.1.10
   adenosyl-cobyric acid + D-1-Aminopropan-2-ol O-phosphate + ATP => Adenosyl cobinamide phosphate + ADP + H+ + phosphate  (cytosol)
   Genes: 1125652.3.1322.peg

10. precorrin-4 C11-methyltransferase, EC 2.1.1.133
   S-Adenosyl-L-methionine + cobalt-precorrin 4 => S-Adenosyl-L-homocysteine + cobalt-precorrin 5 + H+  (cytosol)

11. S adenosyl L methionine precorrin 1 C methyltransferase
   S-Adenosyl-L-methionine + Precorrin 1 <=> S-Adenosyl-L-homocysteine + dihydrosirohydrochlorin  (cytosol)
   Genes: EC179100_RS07145

12. S adenosyl L methionine uroporphyrinogen III C methyltransferase
   S-Adenosyl-L-methionine + Uroporphyrinogen III <=> S-Adenosyl-L-homocysteine + H+ + Precorrin 1  (cytosol)
   Genes: EC179100_RS07145

13. sirohydrochlorin dehydrogenase (NAD), EC 1.3.1.76, 2.1.1.107
   dihydrosirohydrochlorin + NAD+ => H+ + NADH + sirohydrochlorin  (cytosol)
   Genes: 1125652.3.3765_1_2.peg or 1125652.3.3765_1_2.peg

14. sirohydrochlorin ferrochelatase, EC 2.1.1.107, 1.3.1.76, 4.99.1.4
   Fe2+ + sirohydrochlorin => 3 H+ + Siroheme  (cytosol)
   Genes: EC179100_RS07145

15. precorrin-5 C1-methyltransferase, EC 2.1.1.-
   S-Adenosyl-L-methionine + cobalt-precorrin 5 + H2O => Acetaldehyde + S-Adenosyl-L-homocysteine + cobalt-precorrin 6 + H+  (cytosol)

16. Oxygen Independent coproporphyrinogen-III oxidase, EC 1.3.99.22
   2 S-Adenosyl-L-methionine + Coproporphyrinogen III => 2 CO2 + 2 5-Deoxyadenosine + 2 L-methionine + Protoporphyrinogen IX  (cytosol)
   Genes: EC179100_RS04635

17. protoporphyrinogen oxidase (anaerobic), EC 1.3.3.4
   3 Fumarate + Protoporphyrinogen IX => Protoporphyrin + 3 Succinate  (cytosol)
   Genes: EC179100_RS04705

18. cob(II)yrinic acid a,c-diamide reductase, EC 1.16.8.1
   2 Cob(II)yrinate a,c diamide + NADH => 2 Cob(I)yrinate a,c diamide + H+ + NAD+  (cytosol)

19. cob(I)yrinic acid a,c-diamide adenosyltransferase, EC 2.5.1.17
   ATP + Cob(I)yrinate a,c diamide + H+ => Adenosyl cobyrinate diamide + triphosphate(5-)  (cytosol)
   Genes: 1125652.3.1491_29.peg

20. L threonine kinase, EC 2.7.1.177
   ATP + L-threonine => ADP + H+ + L-Threonine O-3-phosphate  (cytosol)

21. alpha-ribazole 5-phosphate phosphatase, EC 3.1.3.-
   N1-(5-Phospho-alpha-D-ribosyl)-5,6-dimethylbenzimidazole + H2O => phosphate + N1-(alpha-D-ribosyl)-5,6-dimethylbenzimidazole  (cytosol)
   Genes: EC179100_RS21400